A KEGG organism pathway
Organism: Aeromonas salmonicida O23A (Prokaryotes > Bacteria > other Gammaproteobacteria > Aeromonas)
Derived from the reference map by orthology, which does not show that the pathway is active here.

Reaction sequence 1:
Step 1: D-Erythrose 4-phosphate <=> 4-Phospho-D-erythronate. D-Erythrose 4-phosphate + NAD+ + H2O <=> 4-Phospho-D-erythronate + NADH + H+ (R01825, EC 1.2.1.72). Catalysed by D-erythrose 4-phosphate dehydrogenase: O23A_p4444.
Step 2: 4-Phospho-D-erythronate <=> 2-Oxo-3-hydroxy-4-phosphobutanoate. 4-Phospho-D-erythronate + NAD+ <=> 2-Oxo-3-hydroxy-4-phosphobutanoate + NADH + H+ (R04210, EC 1.1.1.290). Catalysed by erythronate-4-phosphate dehydrogenase: O23A_p0919.
Step 3: 2-Oxo-3-hydroxy-4-phosphobutanoate <=> O-Phospho-4-hydroxy-L-threonine. O-Phospho-4-hydroxy-L-threonine + 2-Oxoglutarate <=> 2-Oxo-3-hydroxy-4-phosphobutanoate + L-Glutamate (R05085, EC 2.6.1.52). Catalysed by phosphoserine aminotransferase: O23A_p1149.
Step 4: O-Phospho-4-hydroxy-L-threonine => 2-Amino-3-oxo-4-phosphonooxybutyrate. O-Phospho-4-hydroxy-L-threonine + NAD+ <=> 2-Amino-3-oxo-4-phosphonooxybutyrate + NADH + H+ (R05681, EC 1.1.1.262). Catalysed by 4-hydroxythreonine-4-phosphate dehydrogenase: O23A_p2718.
Step 5: 2-Amino-3-oxo-4-phosphonooxybutyrate => 3-Amino-2-oxopropyl phosphate. 2-Amino-3-oxo-4-phosphonooxybutyrate <=> 3-Amino-2-oxopropyl phosphate + CO2 (R07406, EC 1.1.1.262). Catalysed by 4-hydroxythreonine-4-phosphate dehydrogenase: O23A_p2718.
Step 6: 3-Amino-2-oxopropyl phosphate => Pyridoxine phosphate. 3-Amino-2-oxopropyl phosphate + 1-Deoxy-D-xylulose 5-phosphate <=> Pyridoxine phosphate + Orthophosphate + 2 H2O (R05838, EC 2.6.99.2). Catalysed by pyridoxine 5-phosphate synthase: O23A_p4468.
Step 7: Pyridoxine phosphate => Pyridoxal phosphate. Pyridoxine phosphate + Oxygen <=> Hydrogen peroxide + Pyridoxal phosphate (R00278, EC 1.4.3.5). Catalysed by pyridoxamine 5'-phosphate oxidase: O23A_p0599.

Further reactions:
O-Phospho-4-hydroxy-L-threonine => 4-Hydroxy-L-threonine. O-Phospho-4-hydroxy-L-threonine + H2O <=> 4-Hydroxy-L-threonine + Orthophosphate (R05086, EC 4.2.3.1). Catalysed by threonine synthase: O23A_p2302, O23A_p3046.
Pyridoxal => Pyridoxal phosphate. ATP + Pyridoxal <=> ADP + Pyridoxal phosphate (R00174, EC 2.7.1.35). Catalysed by pyridoxine kinase: O23A_p1560, O23A_p2423.
Pyridoxal phosphate => Pyridoxal. Pyridoxal phosphate + H2O <=> Pyridoxal + Orthophosphate (R00173, EC 3.1.3.74). Catalysed by pyridoxal phosphatase: O23A_p4390; sugar-phosphatase / pyridoxal phosphatase: O23A_p3603.
Pyridoxine <=> Pyridoxal. Pyridoxine + Oxygen <=> Pyridoxal + Hydrogen peroxide (R01711, EC 1.4.3.5). Catalysed by pyridoxamine 5'-phosphate oxidase: O23A_p0599.
Pyridoxine => Pyridoxine phosphate. ATP + Pyridoxine <=> ADP + Pyridoxine phosphate (R01909, EC 2.7.1.35). Catalysed by pyridoxine kinase: O23A_p1560, O23A_p2423.
Pyridoxine phosphate => Pyridoxine. Pyridoxine + Orthophosphate <=> Pyridoxine phosphate + H2O (R01911, EC 3.1.3.74). Catalysed by sugar-phosphatase / pyridoxal phosphatase: O23A_p3603.
Pyridoxamine phosphate => Pyridoxal phosphate. Pyridoxamine phosphate + H2O + Oxygen <=> Pyridoxal phosphate + Ammonia + Hydrogen peroxide (R00277, EC 1.4.3.5). Catalysed by pyridoxamine 5'-phosphate oxidase: O23A_p0599.
Pyridoxamine <=> Pyridoxal. Pyridoxamine + H2O + Oxygen <=> Pyridoxal + Ammonia + Hydrogen peroxide (R01710, EC 1.4.3.5). Catalysed by pyridoxamine 5'-phosphate oxidase: O23A_p0599.
Pyridoxamine => Pyridoxamine phosphate. ATP + Pyridoxamine <=> ADP + Pyridoxamine phosphate (R02493, EC 2.7.1.35). Catalysed by pyridoxine kinase: O23A_p1560, O23A_p2423.

Name of this pathway: Vitamin B6 metabolism - Aeromonas salmonicida O23A
KEGG pathway aeo00750
Class: Metabolism > Metabolism of cofactors and vitamins

Modules complete in this genome:
Pyridoxal phosphate biosynthesis, erythrose-4P => pyridoxal-P (M00124)
